AGORA2 Salmonella enterica subsp enterica serovar Agona str 48 E 08: Drug metabolism
Organism: Salmonella enterica subsp enterica serovar Agona str 48 E 08
11 reactions and 2 genes.

1. 5-aminosalicylic acid acetylation
   5-Aminosalicylic Acid (Mesalamine) + Acetyl-CoA → N-Acetyl-5-Aminosalicylic Acid + CoA  (cytosol)
   Genes: 1265675.3.2326_48.peg

2. Chloramphenicol Microbiota nitroreduction, periplasmatic
   Chloramphenicol [periplasm] + H+ [cytosol] + NADPH [cytosol] ⇌ H2O [cytosol] + NADP+ [cytosol] + Nitrosochloramphenicol [periplasm]

3. Cytochrome Cbb3 oxidase (Ubiquinol), periplasmatic
   4 H+ [cytosol] + 0.5 O2 [cytosol] + Ubiquinol-8 [cytosol] → H2O [cytosol] + 4 H+ [periplasm] + Ubiquinone-8 [cytosol]

4. Clonazepam Microbiota nitroreduction, periplasmatic
   Clonazepam [periplasm] + 3 H+ [cytosol] + 3 NADPH [cytosol] ⇌ 7-Aminoclonazepam [periplasm] + 2 H2O [cytosol] + 3 NADP+ [cytosol]

5. Cytosine Deaminase (5-Fluorocytosine)
   5-Fluorocytosine + H2O + H+ → 5-Fluorouracil + Ammonium  (cytosol)
   Genes: 1265675.3.2436.peg

6. H+/K+ Gastric/Non-Gastric P-ATPase And ABC ATPase, periplasmatic, EC 3.6.3.10, 3.6.3.12
   ATP [cytosol] + H2O [cytosol] + potassium [periplasm] → ADP [cytosol] + H+ [periplasm] + potassium [cytosol] + phosphate [cytosol]

7. 5-aminosalicylic acid acetylation
   Acetyl-CoA + Isoniazid ⇌ N-Acetylisoniazid + CoA  (cytosol)
   Genes: 1265675.3.2326_48.peg

8. Nitrazepam Microbiota nitroreduction, periplasmatic
   3 H+ [periplasm] + 3 NADPH [cytosol] + Nitrazepam, Benzalin, Neozepam [periplasm] ⇌ 7-Amino Nitrozepam [periplasm] + 2 H2O [periplasm] + 3 NADP+ [cytosol]

9. Selenate reductase (2-demethylmenaquinone), periplasmatic
   2-Demethylmenaquinol 8 [cytosol] + selenate [periplasm] → 2-Demethylmenaquinone 8 [cytosol] + H2O [periplasm] + selenite [periplasm]

10. Selenate reductase (Menaquinol), periplasmatic
   Menaquinol 8 [cytosol] + selenate [periplasm] → H2O [periplasm] + Menaquinone 8 [cytosol] + selenite [periplasm]

11. NAD(P) transhydrogenase, periplasmatic, EC 1.6.1.1
   2 H+ [periplasm] + NADH [cytosol] + NADP+ [cytosol] → 2 H+ [cytosol] + NAD+ [cytosol] + NADPH [cytosol]